# Phospholipid Biosynthesis CL(10:0/18:0/22:1(11Z)/22:1(9Z)) (PW757249)

Organism: Escherichia coli
Category: Metabolic

## Summary
Phospholipids are membrane components in E. coli. The major phospholipids of E. coli are phosphatidylethanolamine, phosphatidylglycerol and cardiolipin. All phospholipids contain sn-glycerol-3-phosphate esterified with fatty acids at the sn-1 and sn-2 positions. The reaction starts from a glycerone phosphate (dihydroxyacetone phosphate) produced in glycolysis. The glycerone phosphate is transformed to a sn-glycerol 3-phosphate (glycerol 3 phosphate) by NADPH driven glycerol-3-phosphate dehydrogenase. Sn-glycerol 3-phosphate is transformed to a 1-acyl-sn-glycerol 3-phosphate(1-oleyl-2-lyso-phosphatidate , 1-palmitoylglycerol 3-phosphate , 1-stearoyl-sn-glycerol 3-phosphate). This can be achieve by a sn-glycerol-3-phosphate 1-0-acyltransferase that interacts either with a long-chain acyl-CoA or with an acyl-[acp]. The 1-acyl-sn-glycerol 3-phosphate is transformed into a 1,2-diacyl-sn-glycerol 3-phosphate through a 1-acylglycerol-3-phosphate O-acyltransferase. This compound is then converted into a CPD-diacylglycerol through a CTP (phosphatidate cytididyltransferase. CPD-diacylglycerol can be transformed either to a L-1-phosphatidylserine or a L-1-phosphatidylglycerol-phosphate through a phosphatidylserine synthase or a phosphatidylglycerophosphate synthase respectively. The L-1-phosphatidylserine transforms into L-1-phosphatidylethanolamine through a phosphatidylserine decarboxylase, o the other hand L-1-phosphatidylglycerol-phosphate gets transformed into a L-1-phosphatidyl-glycerol through a phosphatidylglycerophosphatase. These 2 products combines produce a cardiolipin and a ethanolamine. The L-1 phosphatidyl-glycerol can also interact with cardiolipin synthase resulting in a glycerol and a cardiolipin.

## References
PMID 26443744